1006543.3 (emmamglass/PATHGENN): Folate biosynthesis
Organism: Staphylococcus aureus subsp. aureus T0131
16 reactions and 14 genes.
The model file names no subsystems; reactions are grouped by the subsystem or pathway that their identifiers have in BiGG, VMH, KEGG or MetaCyc, so a group may be only a fragment of its pathway.
Gene identifiers with a prefix, such as gsa:FOC50_08435, appear to be sequence matches in KEGG and can belong to other species.

- GTP + H2O → Formamidopyrimidine nucleoside triphosphate + H+ in the cytosol. Gtp 8,9-Hydrolase (EC 3.5.4.16), encoded by gsa:FOC50_08435 or sam:MW0521.
- H2O + Formamidopyrimidine nucleoside triphosphate ⇌ Formate + 2,5-Diaminopyrimidine nucleoside triphosphate + H+ in the cytosol. Formamidopyrimidine Nucleoside Triphosphate Amidohydrolase (EC 3.5.4.16), encoded by gsa:FOC50_08435 or sam:MW0521.
- 2,5-Diaminopyrimidine nucleoside triphosphate ⇌ 2,5-Diamino-6-(5'-triphosphoryl-3',4'-trihydroxy-2'-oxopentyl)- amino-4-oxopyrimidine in the cytosol. 2,5-Diaminopyrimidine Nucleoside Triphosphate Mutase (EC 3.5.4.16), encoded by gsa:FOC50_08435 or sam:MW0521.
- 2,5-Diamino-6-(5'-triphosphoryl-3',4'-trihydroxy-2'-oxopentyl)- amino-4-oxopyrimidine → H2O + 7,8-Dihydroneopterin 3'-triphosphate in the cytosol. 2-Amino-4-Hydroxy-6-(Erythro-1,2,3-Trihydroxypropyl) Dihydropteridine Triphosphate Hydrolase (EC 3.5.4.16), encoded by gsa:FOC50_08435 or sam:MW0521.
- 7,8-Dihydroneopterin 3'-triphosphate ⇌ Triphosphate + 6-Pyruvoyltetrahydropterin in the cytosol. 2-Amino-4-Hydroxy-6-(Erythro-1,2,3-Trihydroxypropyl) Dihydropteridine Triphosphate Lyase (EC 4.2.3.12), encoded by sau:SA0666.
- H2O + 7,8-Dihydroneopterin 3'-triphosphate ⇌ 2-amino-4-oxo-3,4,5,6,7,8-hexahydropteridine-6-carboxylate + H+ + Acetaldehyde + Triphosphate in the cytosol. 7,8-Dihydroneopterin 3'-Triphosphate Acetaldehyde-Lyase (6-Carboxy-5,6,7,8-Tetrahydropterin And Triphosphate-Forming) (EC 4.1.2.50), encoded by sau:SA0666.
- 3 H2O + 7,8-Dihydroneopterin 3'-triphosphate → 3 Phosphate + 2 H+ + Dihydroneopterin in the cytosol. 2-Amino-4-Hydroxy-6-(Erythro-1,2,3-Trihydroxypropyl) Dihydropteridine Triphosphate Phosphohydrolase (Alkaline Optimum) (EC 3.1.3.1), encoded by suk:SAA6008_02686 or llm:llmg_1854.
- Dihydroneopterin ⇌ Glycolaldehyde + 6-hydroxymethyl dihydropterin in the cytosol. Dihydroneopterin Aldolase (EC 4.1.2.25), encoded by sau:SA0473.
- ATP + 6-hydroxymethyl dihydropterin ⇌ 2-Amino-4-hydroxy-6-hydroxymethyl-7-8-dihydropteridinediphosphate + AMP + 2 H+ in the cytosol. 2-amino-4-hydroxy-6-hydroxymethyldihydropteridine diphosphokinase (EC 2.7.6.3), encoded by sam:MW0471.
- ABEE + 2-Amino-4-hydroxy-6-hydroxymethyl-7-8-dihydropteridinediphosphate → Dihydropteroate + PPi in the cytosol. (2-amino-4-hydroxy-7,8-dihydropteridin-6-yl)methyl-diphosphate:4-aminobenzoate 2-amino-4-hydroxydihydropteridine-6-methenyltransferase (EC 2.5.1.15), encoded by suk:SAA6008_00519.
- ABEE + 6-hydroxymethyl dihydropterin ⇌ H2O + Dihydropteroate in the cytosol. 2-Amino-4-hydroxy-6-hydroxymethyl-7,8-dihydropteridine:4- (EC 2.5.1.15), encoded by suk:SAA6008_00519.
- ATP + L-Glutamate + Dihydropteroate → ADP + Phosphate + H+ + Dihydrofolate in the cytosol. 7,8-dihydrofolate synthetase (EC 6.3.2.12, 6.3.2.17), encoded by sau:SA1487.
- L-Glutamine + Chorismate ⇌ ADC + L-Glutamate in the cytosol. Aminodeoxychorismate Synthase (EC 2.6.1.85), encoded by saa:SAUSA300_0699 or sau:SA0668.
- ADC → Pyruvate + H+ + ABEE in the cytosol. Aminodeoxychorismate Lyase (EC 4.1.3.38), encoded by sau:SA0670.
- H2O + GTP → 8-amino-2,12,12-trihydroxy-4,4a,5a,6,9,10,11,11a,12,12a-decahydro-[1,3,2]dioxaphosphinino[4',5':5,6]pyrano[3,2-g]pteridine 2-oxide + PPi + H+ in the cytosol. Molybdenum Cofactor Biosynthesis Protein 1 (EC 4.1.99.18), encoded by sau:SA2063.
- 2-amino-4-oxo-4,7-dihydro-3H-pyrrolo[2,3-d]pyrimidine-5-carboxylate + ATP + NH3 → 7-Cyano-7-deazaguanine + H2O + ADP + Phosphate + H+ in the cytosol. 7-carboxy-7-carbaguanine:ammonia ligase (ADP-forming) (EC 6.3.4.20), encoded by sau:SA0667.